AGORA2 Enterobacter cloacae subsp cloacae GS1: Citric acid cycle
Organism: Enterobacter cloacae subsp cloacae GS1
25 reactions and 33 genes.

reaction | equation | compartment | EC | gene rule | PMID
succinate dehyrdogenase | FADH2 + Ubiquinone-8 ⇌ FAD + Ubiquinol-8 | cytosol | 1.3.99.1 | ((PGS1_00145 or PGS1_07950) and (PGS1_07945 or PGS1_00140)) or PGS1_07960 or PGS1_07955 | -
3-Carboxy-1-hydroxypropyl-ThPP:lipoamide | 3-Carboxy-1-hydroxypropyl-ThPP + lipoamide ⇌ S-Succinyldihydrolipoamide + Thiamine diphosphate | cytosol | 1.2.4.2 | 1177927.3.1573_12.peg or 1177927.3.1574_11.peg | -
2-oxoglutarate dehydrogenase | 2-Oxoglutarate + H+ + Thiamine diphosphate → 3-Carboxy-1-hydroxypropyl-ThPP + CO2 | cytosol | 1.2.4.2 | 1177927.3.1573_12.peg or 1177927.3.1574_11.peg | -
aconitase (half-reaction A, Citrate hydro-lyase) | Citrate ⇌ cis-Aconitate + H2O | cytosol | 4.2.1.3 | PGS1_01112 or (PGS1_02410 and PGS1_02410) | -
aconitase (half-reaction B, Isocitrate hydro-lyase) | cis-Aconitate + H2O ⇌ Isocitrate | cytosol | 4.2.1.3 | PGS1_01112 or (PGS1_02410 and PGS1_02410) | -
Isocitrate Dehydrogenase (NADP) | Isocitrate + NADP+ → 2-Oxoglutarate + CO2 + NADPH | cytosol | 1.1.1.42 | 1177927.3.1097_7.peg | -
Isocitrate lyase | Isocitrate → glyoxylate + Succinate | cytosol | 4.1.3.1 | 1177927.3.2709_41.peg | -
succinate dehydrogenase | FAD + Succinate → FADH2 + Fumarate | cytosol | - | - | -
fumarate reductase | Fumarate + Menaquinol 8 → Menaquinone 8 + Succinate | cytosol | 1.3.99.1 | 1177927.3.26_26.peg or 1177927.3.27_24.peg or 1177927.3.28_23.peg or 1177927.3.29_22.peg | -
Malate dehydrogenase (menaquinone 8 as acceptor) | L-malate + Menaquinone 8 → Menaquinol 8 + Oxaloacetate | cytosol | 1.1.5.4 | 1177927.3.2097_40.peg | -
citrate synthase | Acetyl-CoA + H2O + Oxaloacetate → Citrate + CoA + H+ | cytosol | 2.3.3.1, 2.3.3.16, 2.3.3.3 | - | -
Citrate Lyase | Citrate → Acetate + Oxaloacetate | cytosol | 4.1.3.6 | PGS1_20397 or PGS1_20392 or PGS1_20402 | -
Malate Dehydrogenase | L-malate + NAD+ ⇌ H+ + NADH + Oxaloacetate | cytosol | 1.1.1.299, 1.1.1.37 | 1177927.3.2746_38.peg | -
Oxaloacetate synthase, reversible | Citrate + CoA + H+ ⇌ Acetyl-CoA + H2O + Oxaloacetate | cytosol | 2.3.3.1, 2.3.3.3, 4.1.3.7 | 1177927.3.1579.peg | -
phosphoenolpyruvate carboxykinase | ATP + Oxaloacetate → ADP + CO2 + Phosphoenolpyruvate | cytosol | 4.1.1.49 | PGS1_17580 | -
succinate dehydrogenase (irreversible) (menaquinone8) | Menaquinone 8 + Succinate → Fumarate + Menaquinol 8 | cytosol | - | 1177927.3.1577_33.peg or 1177927.3.1578_29.peg | -
fumarate reductase | 2-Demethylmenaquinol 8 + Fumarate → 2-Demethylmenaquinone 8 + Succinate | cytosol | 1.3.99.1 | 1177927.3.26_26.peg or 1177927.3.27_24.peg or 1177927.3.28_23.peg or 1177927.3.29_22.peg | -
succinate dehydrogenase (irreversible) | Ubiquinone-8 + Succinate → Fumarate + Ubiquinol-8 | cytosol | 1.3.5.2 | 1177927.3.1577_33.peg or 1177927.3.1578_29.peg | -
fumarate reductase | Fumarate + Ubiquinol-8 → Ubiquinone-8 + Succinate | cytosol | 1.3.99.1 | - | -
succinyl-CoA synthetase (ADP-forming) | ATP + CoA + Succinate ⇌ ADP + phosphate + Succinyl-CoA | cytosol | 6.2.1.5 | 1177927.3.1571_20.peg or 1177927.3.1572_21.peg | -
succinyl-CoA:enzyme N6-(dihydrolipoyl)lysine S-succinyltransferase, irreversible | dihydrolipoamide + Succinyl-CoA → S-Succinyldihydrolipoamide + CoA | cytosol | - | 1177927.3.1573_12.peg or 1177927.3.1574_11.peg | -
Fumarase | Fumarate + H2O ⇌ L-malate | cytosol | 4.2.1.2 | 1177927.3.2186_35.peg or 1177927.3.8_36.peg or 1177927.3.876_36.peg or 1177927.3.877_34.peg | -
(S)-Malate:FAD oxidoreductase, irreversible | FAD + L-malate → FADH2 + Oxaloacetate | cytosol | - | PGS1_10664 | -
Malate dehydrogenase (ubiquinone 8 as acceptor) | L-malate + Ubiquinone-8 → Oxaloacetate + Ubiquinol-8 | cytosol | 1.1.5.4 | 1177927.3.2097_40.peg | -
malic enzyme (NAD) | L-malate + NAD+ → CO2 + NADH + Pyruvate | cytosol | 1.1.1.38 | PGS1_03110 | -

Genes: 1177927.3.1573_12.peg, 1177927.3.1574_11.peg, PGS1_01112, PGS1_02410, PGS1_20397, PGS1_20392, PGS1_20402, 1177927.3.26_26.peg, 1177927.3.27_24.peg, 1177927.3.28_23.peg, 1177927.3.29_22.peg, 1177927.3.2186_35.peg, 1177927.3.8_36.peg, 1177927.3.876_36.peg, 1177927.3.877_34.peg, 1177927.3.1097_7.peg, 1177927.3.2709_41.peg, PGS1_10664, 1177927.3.2746_38.peg, 1177927.3.2097_40.peg, PGS1_03110, 1177927.3.1579.peg, PGS1_17580, PGS1_00145, PGS1_07950, PGS1_07945, PGS1_00140, PGS1_07960, PGS1_07955, 1177927.3.1577_33.peg, 1177927.3.1578_29.peg, 1177927.3.1571_20.peg, 1177927.3.1572_21.peg